Fructose and mannose metabolism in Ligilactobacillus murinus ASF361
Subsystem of Lactobacillus murinus ASF361 (Tjmoutinho/Lactobacillus), a genome-scale metabolic model of Ligilactobacillus murinus ASF361. It holds 7 reactions and 7 genes.
The model file names no subsystems; reactions are grouped by the subsystem or pathway that their identifiers have in BiGG, VMH, KEGG or MetaCyc, so a group may be only a fragment of its pathway.

1. ATP:6-deoxy-L-galactose 1-phosphotransferase, EC 2.7.1.52
   ATP + L-Fucose <=> ADP + H+ + L-Fucose 1-phosphate  (cytosol)
   Genes: 1235801_._4_._peg_._1712

2. ATP:D-fructose 1-phosphotransferase, EC 2.7.1.3
   ATP + D-Fructose <=> ADP + H+ + D-fructose-1-phosphate  (cytosol)
   Genes: 1235801_._4_._peg_._1477

3. ATP:D-fructose-1-phosphate 6-phosphotransferase, EC 2.7.1.56
   ATP + D-fructose-1-phosphate <=> ADP + H+ + D-fructose-1,6-bisphosphate  (cytosol)
   Genes: 1235801_._4_._peg_._1712 or 1235801_._4_._peg_._640

4. D-Fructose 1-phosphate D-glyceraldehyde-3-phosphate-lyase, EC 4.1.2.13
   D-fructose-1-phosphate <=> Glycerone-phosphate + D-Glyceraldehyde  (cytosol)
   Genes: 1235801_._4_._peg_._1952

5. L-Rhamnulose-1-phosphate lactaldehyde-lyase, EC 4.1.2.19
   L-Rhamnulose 1-phosphate <=> Glycerone-phosphate + L-Lactaldehyde  (cytosol)
   Genes: 1235801_._4_._peg_._1437

6. ATP:D-glyceraldehyde 3-phosphotransferase, EC 2.7.1.28
   ATP + D-Glyceraldehyde <=> ADP + H+ + Glyceraldehyde3-phosphate  (cytosol)
   Genes: 1235801_._4_._peg_._696

7. D-Mannose 6-phosphate 1,6-phosphomutase, EC 5.4.2.8
   D-mannose-6-phosphate <=> D-Mannose1-phosphate  (cytosol)
   Genes: 1235801_._4_._peg_._583

Genes: 1235801_._4_._peg_._696, 1235801_._4_._peg_._1712, 1235801_._4_._peg_._640, 1235801_._4_._peg_._1477, 1235801_._4_._peg_._1952, 1235801_._4_._peg_._1437, 1235801_._4_._peg_._583